Cardiolipin Biosynthesis CL(i-13:0/15:0/22:0/i-24:0) (SMP0680297)

Organism: Rattus norvegicus
Category: Metabolite Pathway / Metabolic
Propagated by homology from SMP0232761

Summary:
Cardiolipin (CL) is an important component of the inner mitochondrial membrane where it constitutes about 20% of the total lipid composition. It is essential for the optimal function of numerous enzymes that are involved in mitochondrial energy metabolism (Wikipedia). Cardiolipin biosynthesis occurs mainly in the mitochondria, but there also exists an alternative synthesis route for CDP-diacylglycerol that takes place in the endoplasmic reticulum. This second route may supplement this pathway. All membrane-localized enzymes are coloured dark green in the image. First, dihydroxyacetone phosphate (or glycerone phosphate) from glycolysis is used by the cytosolic enzyme glycerol-3-phosphate dehydrogenase [NAD(+)] to synthesize sn-glycerol 3-phosphate. Second, the mitochondrial outer membrane enzyme glycerol-3-phosphate acyltransferase esterifies an acyl-group to the sn-1 position of sn-glycerol 3-phosphate to form 1-acyl-sn-glycerol 3-phosphate (lysophosphatidic acid or LPA). Third, the enzyme 1-acyl-sn-glycerol-3-phosphate acyltransferase converts LPA into phosphatidic acid (PA or 1,2-diacyl-sn-glycerol 3-phosphate) by esterifying an acyl-group to the sn-2 position of the glycerol backbone. PA is then transferred to the inner mitochondrial membrane to continue cardiolipin synthesis. Fourth, magnesium-dependent phosphatidate cytidylyltransferase catalyzes the conversion of PA into CDP-diacylglycerol. Fifth, CDP-diacylglycerol--glycerol-3-phosphate 3-phosphatidyltransferase synthesizes phosphatidylglycerophosphate (PGP). Sixth, phosphatidylglycerophosphatase and protein-tyrosine phosphatase dephosphorylates PGP to form phosphatidylglycerol (PG). Last, cardiolipin synthase catalyzes the synthesis of cardiolipin by transferring a phosphatidyl group from a second CDP-diacylglycerol to PG. It requires a divalent metal cation cofactor.

References:
PMID 15057822, PMID 22673903, PMID 15489334, PMID 15632090